methanofuran biosynthesis in an organism or community that the file does not name
Subsystem of . (ModelSEED/MicrobiomeNotebooks), a genome-scale metabolic model of an organism or community that the file does not name. It holds 6 reactions.
The model file names no subsystems; reactions are grouped by the subsystem or pathway that their identifiers have in BiGG, VMH, KEGG or MetaCyc, so a group may be only a fragment of its pathway.

1. rxn43971_c0, EC 4.2.3.153
   2 Glyceraldehyde3-phosphate => (4-formyl-2-furyl)methyl phosphate + 2 H2O + Phosphate  (cytosol)

2. rxn47122_c0, EC 2.6.1.108
   L-Alanine + (4-formyl-2-furyl)methyl phosphate => 2-methylamine-furan phosphate + Pyruvate  (cytosol)

3. rxn48557_c0, EC 2.7.4.31
   ATP + H+ + 2-methylamine-furan phosphate => 5-(aminomethyl)-3-furanmethanol diphosphate + ADP  (cytosol)

4. rxn41725_c0, EC 2.5.1.131
   (2S)-2-azaniumyl-5-{[2-(4-hydroxyphenyl)ethyl]amino}-5-oxopentanoate + 5-(aminomethyl)-3-furanmethanol diphosphate => PPi + H+ + (2S)-2-azaniumyl-5-{[2-(4-{[5-(azaniumylmethyl)furan-3-yl]methoxy}phenyl)ethyl]amino}-5-oxopentanoate  (cytosol)

5. rxn42902_c0
   (2S)-2-azaniumyl-5-{[2-(4-{[5-(azaniumylmethyl)furan-3-yl]methoxy}phenyl)ethyl]amino}-5-oxopentanoate + 2 L-Glutamate => 2 H2O + methanofuran b  (cytosol)

6. rxn47516_c0, EC 6.3.4.24
   ATP + L-Glutamate + Tyramine => (2S)-2-azaniumyl-5-{[2-(4-hydroxyphenyl)ethyl]amino}-5-oxopentanoate + ADP + Phosphate + H+  (cytosol)